AGORA2 Prevotella melaninogenica ATCC 25845: Urea cycle
Organism: Prevotella melaninogenica ATCC 25845
3 reactions and 3 genes.
Reactions are grouped by the subsystem they have in other AGORA2 strains.

1. L-Glutamate 5-Semialdehyde Dehydratase (Spontaneous) (G5SADs)
   L-Glutamate 5-semialdehyde => 1-Pyrroline-5-carboxylate + H2O + H+  (cytoplasm)
   Rhea 28237; KEGG R03314; MetaNetX MNXR99897

2. Ornithine Decarboxylase (ORNDC), EC 4.1.1.17
   H+ + Ornithine => CO2 + Putrescine  (cytoplasm)
   Genes: g.2241.peg.347 or g.2241.peg.2307
   Rhea 22967; KEGG R00670; MetaNetX MNXR102209

3. 2-Oxoglutaramate Amidohydrolase (r0085), EC 3.5.1.111, 3.5.1.3
   2-oxoglutaramate + H2O => 2-Oxoglutarate + Ammonium  (cytoplasm)
   Genes: g.2241.peg.2285
   KEGG R00269; MetaNetX MNXR105306

Genes: g.2241.peg.347, g.2241.peg.2307, g.2241.peg.2285